De Novo Triacylglycerol Biosynthesis TG(18:2(9Z,12Z)/24:0/22:4(7Z,10Z,13Z,16Z)) (PW174645)

Organism: Rattus norvegicus
Category: Metabolic
Propagated by homology from PW025069

Summary:
A triglyceride (TG, triacylglycerol, TAG, or triacylglyceride) is an ester derived from glycerol and three fatty acids. Triglycerides are the main constituents of body fat in humans and other animals, as well as vegetable fat. They are also present in the blood to enable the bidirectional transference of adipose fat and blood glucose from the liver, and are a major component of human skin oils. (Wikipedia) De novo biosynthesis of triglycerides is also known as the phosphatidic acid pathway, and it is mainly associated with the liver and adipose tissue. All membrane-localized enzymes are coloured dark green in the image. First, dihydroxyacetone phosphate (or glycerone phosphate) from glycolysis is used by the cytosolic enzyme glycerol-3-phosphate dehydrogenase [NAD(+)] to synthesize sn-glycerol 3-phosphate. Second, the mitochondrial outer membrane enzyme glycerol-3-phosphate acyltransferase esterifies an acyl-group to the sn-1 position of sn-glycerol 3-phosphate to form 1-acyl-sn-glycerol 3-phosphate (lysophosphatidic acid or LPA). The next three steps are localized to the endoplasmic reticulum membrane. The enzyme 1-acyl-sn-glycerol-3-phosphate acyltransferase converts LPA into phosphatidic acid (1,2-diacyl-sn-glycerol 3-phosphate) by esterifying an acyl-group to the sn-2 position of the glycerol backbone. Next, magnesium-dependent phosphatidate phosphatase catalyzes the conversion of phosphatidic acid into diacylglycerol. Last, the enzyme diacylglycerol O-acyltransferase synthesizes triacylglycerol from diacylglycerol and a fatty acyl-CoA.

Reactions among these elements:
1. Dihydroxyacetone phosphate + NADH => Glycerol 3-phosphate + NAD; catalyst: Glycerol-3-phosphate dehydrogenase [NAD(+)], cytoplasmic
2. Linoleoyl-CoA + Glycerol 3-phosphate => Coenzyme A + LysoPA(18:2(9Z,12Z)/0:0); catalyst: Glycerol-3-phosphate acyltransferase (Gpat2), glycerol-3-phosphate acyltransferase
3. LysoPA(18:2(9Z,12Z)/0:0) + Tetracosanoyl-CoA   => Coenzyme A + PA(18:2(9Z,12Z)/24:0); catalyst: 1-Acyl-sn-glycerol-3-phosphate acyltransferase
4. PA(18:2(9Z,12Z)/24:0) + Water => DG(18:2(9Z,12Z)/24:0/0:0) + Phosphate; catalyst: Phosphatidate phosphatase
5. DG(18:2(9Z,12Z)/24:0/0:0) + Adrenoyl-CoA => TG(18:2(9Z,12Z)/24:0/22:4(7Z,10Z,13Z,16Z)) + Coenzyme A; catalyst: Diacylglycerol O-acyltransferase

Proteins:
Glycerol-3-phosphate dehydrogenase [NAD(+)], cytoplasmic (Gpd1, Q5I0F4)

Metabolites:
Adrenoyl-CoA; Coenzyme A; DG(18:2(9Z,12Z)/24:0/0:0); Dihydroxyacetone phosphate; Glycerol 3-phosphate; Hydrogen Ion; Linoleoyl-CoA; LysoPA(18:2(9Z,12Z)/0:0); NAD; NADH; PA(18:2(9Z,12Z)/24:0); Phosphate; Tetracosanoyl-CoA  ; TG(18:2(9Z,12Z)/24:0/22:4(7Z,10Z,13Z,16Z)); Water